A KEGG organism pathway
Organism: Burkholderia sp. HB1 (Prokaryotes > Bacteria > Betaproteobacteria > Burkholderia)
Projected from a reference pathway through KEGG orthologs, so not all of it need apply to this organism.

Reactions
* Homogentisate => 4-Maleylacetoacetate. Homogentisate + Oxygen <=> 4-Maleylacetoacetate (R02519, EC 1.13.11.5). Catalysed by homogentisate 1,2-dioxygenase: AC233_02690, AC233_21040.
* 4-Maleylacetoacetate <=> 4-Fumarylacetoacetate (R03181, EC 5.2.1.2). Catalysed by maleylacetoacetate isomerase: AC233_01695.
* 4-Fumarylacetoacetate => Fumarate + Acetoacetate. Acetoacetate + Fumarate <=> 4-Fumarylacetoacetate + H2O (R01364, EC 3.7.1.2). Catalysed by fumarylacetoacetase: AC233_02695, AC233_21045, AC233_29875; fumarylacetoacetate (FAA) hydrolase: AC233_01260.
* Lactoyl-CoA => (S)-Lactate. Lactoyl-CoA + Acetate <=> (S)-Lactate + Acetyl-CoA (R05508, EC 2.8.3.1). Catalysed by propionate CoA-transferase: AC233_09510.
* Acrylonitrile => Acrylamide. Acrylamide <=> Acrylonitrile + H2O (R05379, EC 4.2.1.84). Catalysed by nitrile hydratase subunit alpha: AC233_09560; nitrile hydratase subunit beta: AC233_09555.
* Acrylamide => Acrylic acid. Acrylic acid + Ammonia <=> Acrylamide + H2O (R05551, EC 3.5.1.4). Catalysed by amidase: AC233_00840, AC233_26725, AC233_28690, AC233_29680.
* 3-Vinylcatechol => 2-Hydroxy-6-oxoocta-2,4,7-trienoate. 3-Vinylcatechol + Oxygen <=> 2-Hydroxy-6-oxoocta-2,4,7-trienoate (R05404, EC 1.13.11.2). Catalysed by catechol 2,3-dioxygenase: AC233_11205.
* 2-Hydroxy-6-oxoocta-2,4,7-trienoate => Acrylic acid + 2-Hydroxy-2,4-pentadienoate. 2-Hydroxy-6-oxoocta-2,4,7-trienoate + H2O <=> 2-Hydroxy-2,4-pentadienoate + Acrylic acid (R05362, EC 3.7.1.9). Catalysed by 2-hydroxymuconate-semialdehyde hydrolase: AC233_11165.
* Phenylacetaldehyde => Phenylacetic acid. Phenylacetaldehyde + NAD+ + H2O <=> Phenylacetic acid + NADH + H+ (R02536, EC 1.2.1.39). Catalysed by phenylacetaldehyde dehydrogenase: AC233_32495.
* Phenylacetonitrile => 2-Phenylacetamide. Phenylacetonitrile + H2O <=> 2-Phenylacetamide (R07854, EC 4.2.1.84). Catalysed by nitrile hydratase subunit alpha: AC233_09560; nitrile hydratase subunit beta: AC233_09555.
* 2-Phenylacetamide => Phenylacetic acid. 2-Phenylacetamide + H2O <=> Phenylacetic acid + Ammonia (R02540, EC 3.5.1.4). Catalysed by amidase: AC233_00840, AC233_26725, AC233_28690, AC233_29680.
* Phenylacetonitrile => Phenylacetic acid. Phenylacetonitrile + 2 H2O <=> Phenylacetic acid + Ammonia (R07855, EC 3.5.5.1). Catalysed by nitrilase: AC233_32630.

This pathway is Styrene degradation - Burkholderia sp. HB1.
KEGG pathway buq00643
Class: Metabolism > Xenobiotics biodegradation and metabolism
